Pentose phosphate pathway in Escherichia coli LCT EC59
Subsystem of AGORA2 Escherichia coli LCT EC59, a genome-scale metabolic model of Escherichia coli LCT EC59, version 2.01. It holds 30 reactions and 43 genes.

1. 5-dehydro-D-gluconate reductase, EC 1.1.1.69
   5-Dehydro-D-gluconate + proton + Nicotinamide adenine dinucleotide phosphate - reduced ⇌ D-gluconate + Nicotinamide adenine dinucleotide phosphate  (cytosol)
   Genes: WP_000345753.1

2. Gluconate dehydratase, EC 4.2.1.39
   D-gluconate → 2-Dehydro-3-deoxy-D-gluconate + Water  (cytosol)
   Genes: WP_001273940.1

3. gluconokinase, EC 2.7.1.12
   ATP + D-gluconate → 6-Phospho-D-gluconate + ADP + proton  (cytosol)
   Genes: (WP_000108320.1 or D836_RS0108495) or (WP_000108320.1 or D836_RS0108495)

4. 6-phosphogluconate dehydratase, EC 4.2.1.12
   6-Phospho-D-gluconate → 2-Dehydro-3-deoxy-D-gluconate 6-phosphate + Water  (cytosol)
   Genes: 1258580.3.3679_2.peg

5. 2-dehydro-3-deoxy-phosphogluconate aldolase, EC 4.1.2.14
   2-Dehydro-3-deoxy-D-gluconate 6-phosphate → Glyceraldehyde 3-phosphate + Pyruvate  (cytosol)

6. 2-Deoxy-D-ribose-5-phosphate acetaldehyde-lyase, EC 4.1.2.4
   2-deoxy-D-ribose 5-phosphate(2-) ⇌ Acetaldehyde + Glyceraldehyde 3-phosphate  (cytosol)
   Genes: D836_RS0113545

7. Transaldolase, EC 2.2.1.2
   Glyceraldehyde 3-phosphate + Sedoheptulose 7-phosphate ⇌ D-Erythrose 4-phosphate + D-Fructose 6-phosphate  (cytosol)
   Genes: 1258580.3.2645_41.peg or 1258580.3.509_41.peg

8. Sedoheptulose 1,7-bisphosphate D-glyceraldehyde-3-phosphate-lyase, EC 4.1.2.13
   Sedoheptulose 1,7-bisphosphate ⇌ Dihydroxyacetone phosphate + D-Erythrose 4-phosphate  (cytosol)
   Genes: D836_RS0105325 or D836_RS0101500 or WP_000440772.1

9. Transketolase, EC 2.2.1.1
   D-Erythrose 4-phosphate + D-xylulose 5-phosphate(2-) ⇌ D-Fructose 6-phosphate + Glyceraldehyde 3-phosphate  (cytosol)
   Genes: 1258580.3.2029_42.peg or 1258580.3.510_42.peg or 1258580.3.954_42.peg

10. D-xylulose-5-phosphate:thiamin diphosphate glycolaldehydetransferase
   proton + Thiamine diphosphate + D-xylulose 5-phosphate(2-) ⇌ alpha,beta-Dihydroxyethyl-ThDP + Glyceraldehyde 3-phosphate  (cytosol)
   Genes: WP_000006816.1

11. Transketolase, EC 2.2.1.1
   alpha-D-Ribose 5-phosphate + D-xylulose 5-phosphate(2-) ⇌ Glyceraldehyde 3-phosphate + Sedoheptulose 7-phosphate  (cytosol)
   Genes: 1258580.3.2029_42.peg or 1258580.3.510_42.peg or 1258580.3.954_42.peg

12. ATPSedoheptulose 7-phosphate 1-phosphotransferase, EC 2.7.1.11
   ATP + Sedoheptulose 7-phosphate → ADP + proton + Sedoheptulose 1,7-bisphosphate  (cytosol)
   Genes: D836_RS0111085

13. Phosphogluconate Dehydrogenase, EC 1.1.1.351, 1.1.1.44
   6-Phospho-D-gluconate + Nicotinamide adenine dinucleotide phosphate → Carbon dioxide + Nicotinamide adenine dinucleotide phosphate - reduced + D-ribulose 5-phosphate(2-)  (cytosol)
   Genes: 1258580.3.74_18.peg

14. Ribulose 5-Phosphate 3-Epimerase, EC 5.1.3.1
   D-ribulose 5-phosphate(2-) ⇌ D-xylulose 5-phosphate(2-)  (cytosol)
   Genes: WP_000816280.1 or D836_RS0108185

15. Ribose-5-Phosphate Isomerase, EC 5.3.1.6
   alpha-D-Ribose 5-phosphate ⇌ D-ribulose 5-phosphate(2-)  (cytosol)
   Genes: 1258580.3.2341_40.peg

16. Deoxyribokinase, EC 2.7.1.15
   ATP + 2-deoxy-D-ribose → 2-deoxy-D-ribose 5-phosphate(2-) + ADP + proton  (cytosol)
   Genes: D836_RS0110205 or WP_001361088.1 or WP_000196712.1 or WP_000350265.1 or D836_RS0114950

17. 2-Deoxy-D-Ribose 1-Phosphate 1, 5-Phosphomutase Ec:5.4.2.7
   2-Deoxy-D-ribose 1-phosphate ⇌ 2-deoxy-D-ribose 5-phosphate(2-)  (cytosol)
   Genes: (WP_000090568.1 or D836_RS0113555 or WP_000816471.1) or D836_RS0112420

18. glucose 6-phosphate dehydrogenase
   D-Glucose 6-phosphate + Nicotinamide adenine dinucleotide phosphate → 6-phospho-D-glucono-1,5-lactone + proton + Nicotinamide adenine dinucleotide phosphate - reduced  (cytosol)
   Genes: WP_000301727.1 or D836_RS0118655

19. 6-Phosphogluconolactonase, EC 3.1.1.31
   6-phospho-D-glucono-1,5-lactone + Water → 6-Phospho-D-gluconate + proton  (cytosol)
   Genes: 1258580.3.4042_32.peg

20. Glucose dehydrogenase (ubiquinone-8 as acceptor), periplasmatic
   D-glucose [periplasm] + Water [periplasm] + Ubiquinone-8 [cytosol] → D-gluconate [periplasm] + proton [periplasm] + Ubiquinol-8 [cytosol]

21. beta-D-Glucose:quinone 1-oxoreductase (menaquinone)
   beta D-glucose + Menaquinone 8 ⇌ Gluconolactone + Menaquinol 8  (cytosol)
   Genes: 1258580.3.2768_17.peg

22. beta-D-Glucose:quinone 1-oxoreductase (ubiquinone), irreversible
   beta D-glucose + Ubiquinone-8 → Gluconolactone + Ubiquinol-8  (cytosol)
   Genes: 1258580.3.2768_17.peg

23. ATP:Sedoheptulose 1-Phosphotransferase, EC 2.7.1.3
   Sedoheptulose + ATP ⇌ Sedoheptulose 1-phosphate + ADP + proton  (cytosol)
   Genes: D836_RS0111400

24. L-idonate 5-dehydrogenase, EC 1.1.1.264
   5-Dehydro-D-gluconate + proton + Nicotinamide adenine dinucleotide - reduced ⇌ L-Idonate + Nicotinamide adenine dinucleotide  (cytosol)

25. Phosphopentomutase, EC 5.4.2.-, 5.4.2.2, 5.4.2.7
   alpha-D-Ribose 1-phosphate ⇌ alpha-D-Ribose 5-phosphate  (cytosol)
   Genes: (WP_000090568.1 or D836_RS0113555 or WP_000816471.1) or (D836_RS0122080 or WP_000775772.1) or D836_RS0112420

26. Phosphoribosylpyrophosphate Synthetase, EC 2.7.6.1
   ATP + alpha-D-Ribose 5-phosphate ⇌ AMP + proton + 5-Phospho-alpha-D-ribose 1-diphosphate  (cytosol)
   Genes: WP_001298109.1 or D836_RS0122650

27. Ribokinase, EC 2.7.1.15
   ATP + D-ribose → ADP + proton + alpha-D-Ribose 5-phosphate  (cytosol)
   Genes: D836_RS0110205 or WP_001361088.1 or WP_000196712.1 or WP_000350265.1 or D836_RS0114950

28. D-Ribulokinase, EC 2.7.1.47
   ATP + D-ribulose → ADP + proton + D-ribulose 5-phosphate(2-)  (cytosol)
   Genes: (WP_000951859.1 or D836_RS0113955) or (WP_001195613.1 or D836_RS0101535)

29. L-ribulokinase (L-ribulose), EC 2.7.1.16
   ATP + L-Ribulose → ADP + proton + L-Ribulose 5-phosphate  (cytosol)
   Genes: WP_000951859.1 or D836_RS0113955

30. Xylulokinase, EC 2.7.1.17
   ATP + D-xylulose → ADP + proton + D-xylulose 5-phosphate(2-)  (cytosol)
   Genes: D836_RS0109165

Genes: WP_000345753.1, D836_RS0110205, WP_001361088.1, WP_000196712.1, WP_000350265.1, D836_RS0114950, D836_RS0113545, 1258580.3.3679_2.peg, D836_RS0105325, D836_RS0101500, WP_000440772.1, WP_000301727.1, D836_RS0118655, WP_001273940.1, 1258580.3.74_18.peg, WP_000108320.1, D836_RS0108495, 1258580.3.2768_17.peg, D836_RS0111400, D836_RS0111085, 1258580.3.4042_32.peg, WP_000090568.1, D836_RS0113555, WP_000816471.1, D836_RS0122080, WP_000775772.1, D836_RS0112420, WP_001298109.1, D836_RS0122650, WP_000951859.1, D836_RS0113955, WP_001195613.1, D836_RS0101535, WP_000816280.1, D836_RS0108185, 1258580.3.2341_40.peg, 1258580.3.2645_41.peg, 1258580.3.509_41.peg, WP_000006816.1, 1258580.3.2029_42.peg, 1258580.3.510_42.peg, 1258580.3.954_42.peg, D836_RS0109165